One subsystem of bin1 (pavan-kumar-s/community_modelling), a genome-scale metabolic model of an organism or community that the file does not name: 47 reactions and 12 genes.

- CoA + 3-Oxoadipyl-CoA => Acetyl-CoA + Succinyl-CoA in the cytosol. Succinyl-CoA:acetyl-CoA C-acyltransferase (EC 2.3.1.16), encoded by NODE_1_27610_28917 or NODE_1_1419717_1420889 or NODE_1_826870_828063 or NODE_1_1290688_1289486 or NODE_2_265083_263920 or NODE_32_81597_80437 or NODE_43_6507_7667.
- Acetyl-CoA + Propionyl-CoA <=> CoA + 2-Methylacetoacetyl-CoA in the cytosol. acetyl-CoA:propanoyl-CoA 2-C-acetyltransferase (EC 2.3.1.16), encoded by NODE_1_27610_28917 or NODE_1_1419717_1420889 or NODE_1_826870_828063 or NODE_1_1290688_1289486 or NODE_2_265083_263920 or NODE_32_81597_80437 or NODE_43_6507_7667.
- NAD + 2-methyl-3-hydroxy-butyryl-CoA <=> H+ + NADH + 2-Methylacetoacetyl-CoA in the cytosol. (2S,3S)-3-hydroxy-2-methylbutanoyl-CoA:NAD+ oxidoreductase (EC 1.1.1.178), no gene assigned.
- NAD + 3-Hydroxy-2-methyl-butyryl-CoA <=> 2 H+ + NADH + 2-Methylacetoacetyl-CoA in the cytosol. 3-hydroxy-2-methylbutyryl-CoA-dehydrogenase (EC 1.1.1.178), no gene assigned.
- Acetyl-CoA + Propionate <=> Acetate + Propionyl-CoA in the cytosol. Acetyl-CoA:propanoate CoA-transferase (EC 2.8.3.1), encoded by NODE_1_1263874_1265502.
- Acetate + Lactoyl-CoA <=> H+ + L-Lactate + Acetyl-CoA in the cytosol. rxn03798 (EC 2.8.3.1), encoded by NODE_1_1263874_1265502.
- Acetyl-CoA + Butyryl-CoA <=> CoA + 3-Oxohexanoyl-CoA in the cytosol. butanoyl-CoA:acetyl-CoA C-butanoyltransferase (EC 2.3.1.16, 2.3.1.9), encoded by NODE_1_27610_28917 or NODE_1_1419717_1420889 or NODE_1_826870_828063 or NODE_1_1290688_1289486 or NODE_2_265083_263920 or NODE_32_81597_80437 or NODE_43_6507_7667.
- Acetyl-CoA + Octanoyl-CoA <=> CoA + 3-Oxodecanoyl-CoA in the cytosol. Octanoyl-CoA:acetyl-CoA C-acyltransferase (EC 2.3.1.16), encoded by NODE_1_27610_28917 or NODE_1_1419717_1420889 or NODE_1_826870_828063 or NODE_1_1290688_1289486 or NODE_2_265083_263920 or NODE_32_81597_80437 or NODE_43_6507_7667.
- Acetyl-CoA + Myristoyl-CoA <=> CoA + 3-Oxopalmitoyl-CoA in the cytosol. myristoyl-CoA:acetylCoA C-myristoyltransferase (EC 2.3.1.16), encoded by NODE_1_27610_28917 or NODE_1_1419717_1420889 or NODE_1_826870_828063 or NODE_1_1290688_1289486 or NODE_2_265083_263920 or NODE_32_81597_80437 or NODE_43_6507_7667.
- Acetyl-CoA + Decanoyl-CoA <=> CoA + 3-Oxododecanoyl-CoA in the cytosol. Decanoyl-CoA:acetyl-CoA C-acyltransferase (EC 2.3.1.16), encoded by NODE_1_27610_28917 or NODE_1_1419717_1420889 or NODE_1_826870_828063 or NODE_1_1290688_1289486 or NODE_2_265083_263920 or NODE_32_81597_80437 or NODE_43_6507_7667.
- Acetyl-CoA + Hexanoyl-CoA <=> CoA + 3-Oxooctanoyl-CoA in the cytosol. Hexanoyl-CoA:acetyl-CoA C-acyltransferase (EC 2.3.1.16), encoded by NODE_1_27610_28917 or NODE_1_1419717_1420889 or NODE_1_826870_828063 or NODE_1_1290688_1289486 or NODE_2_265083_263920 or NODE_32_81597_80437 or NODE_43_6507_7667.
- CoA + Benzoyl acetyl-CoA <=> H+ + Acetyl-CoA + Benzoyl-CoA in the cytosol. rxn03796 (EC 2.3.1.16), encoded by NODE_1_27610_28917 or NODE_1_1419717_1420889 or NODE_1_826870_828063 or NODE_1_1290688_1289486 or NODE_2_265083_263920 or NODE_32_81597_80437 or NODE_43_6507_7667.
- Acetyl-CoA + Acyl-CoA <=> CoA + 3-Oxoacyl-CoA in the cytosol. Acyl-CoA:acetyl-CoA C-acyltransferase (EC 2.3.1.16), encoded by NODE_1_27610_28917 or NODE_1_1419717_1420889 or NODE_1_826870_828063 or NODE_1_1290688_1289486 or NODE_2_265083_263920 or NODE_32_81597_80437 or NODE_43_6507_7667.
- Acetyl-CoA + Lauroyl-CoA <=> CoA + 3-Oxotetradecanoyl-CoA in the cytosol. Lauroyl-CoA:acetyl-CoA C-acyltransferase (EC 2.3.1.16), encoded by NODE_1_27610_28917 or NODE_1_1419717_1420889 or NODE_1_826870_828063 or NODE_1_1290688_1289486 or NODE_2_265083_263920 or NODE_32_81597_80437 or NODE_43_6507_7667.
- Acetyl-CoA + OPC6-CoA <=> CoA + 3-Oxo-OPC8-CoA in the cytosol. rxn07681 (EC 2.3.1.16), encoded by NODE_1_27610_28917 or NODE_1_1419717_1420889 or NODE_1_826870_828063 or NODE_1_1290688_1289486 or NODE_2_265083_263920 or NODE_32_81597_80437 or NODE_43_6507_7667.
- Acetyl-CoA + OPC4-CoA <=> CoA + 3-Oxo-OPC6-CoA in the cytosol. rxn07685 (EC 2.3.1.16), encoded by NODE_1_27610_28917 or NODE_1_1419717_1420889 or NODE_1_826870_828063 or NODE_1_1290688_1289486 or NODE_2_265083_263920 or NODE_32_81597_80437 or NODE_43_6507_7667.
- Acetyl-CoA + (+)-7-Isojasmonic acid CoA <=> CoA + 3-Oxo-OPC4-CoA in the cytosol. rxn07689 (EC 2.3.1.16), encoded by NODE_1_27610_28917 or NODE_1_1419717_1420889 or NODE_1_826870_828063 or NODE_1_1290688_1289486 or NODE_2_265083_263920 or NODE_32_81597_80437 or NODE_43_6507_7667.
- Acetyl-CoA + (4Z,7Z,10Z,13Z,16Z,19Z)-Docosahexaenoyl-CoA <=> CoA + (6Z,9Z,12Z,15Z,18Z,21Z)-3-Oxotetracosahexa-6,9,12,15,18,21-enoyl-CoA in the cytosol. rxn07727 (EC 2.3.1.16), encoded by NODE_1_27610_28917 or NODE_1_1419717_1420889 or NODE_1_826870_828063 or NODE_1_1290688_1289486 or NODE_2_265083_263920 or NODE_32_81597_80437 or NODE_43_6507_7667.
- Acetyl-CoA + (4Z,7Z,10Z,13Z,16Z)-Docosapentaenoyl-CoA <=> CoA + (6Z,9Z,12Z,15Z,18Z)-3-Oxotetracosapenta-6,9,12,15,18-enoyl-CoA in the cytosol. rxn07743 (EC 2.3.1.16), encoded by NODE_1_27610_28917 or NODE_1_1419717_1420889 or NODE_1_826870_828063 or NODE_1_1290688_1289486 or NODE_2_265083_263920 or NODE_32_81597_80437 or NODE_43_6507_7667.
- CoA + 7-Methyl-3-oxo-6-octenoyl-CoA <=> Acetyl-CoA + 5-Methylhex-4-enoyl-CoA in the cytosol. 7-methyl-3-oxo-6-octenoyl-CoA:acetyl-CoA C-acyltransferase (EC 2.3.1.16), encoded by NODE_1_27610_28917 or NODE_1_1419717_1420889 or NODE_1_826870_828063 or NODE_1_1290688_1289486 or NODE_2_265083_263920 or NODE_32_81597_80437 or NODE_43_6507_7667.
- CoA + 5-Methyl-3-oxo-4-hexenoyl-CoA <=> H+ + Acetyl-CoA + Dimethylacryloyl-CoA in the cytosol. 3-methylcrotonyl-CoA:acetyl-CoA C-acyltransferase (EC 2.3.1.16), encoded by NODE_1_27610_28917 or NODE_1_1419717_1420889 or NODE_1_826870_828063 or NODE_1_1290688_1289486 or NODE_2_265083_263920 or NODE_32_81597_80437 or NODE_43_6507_7667.
- 3-Hydroxyisovaleryl-CoA <=> H2O + H+ + Dimethylacryloyl-CoA in the cytosol. 3-Hydroxyisopentyl-CoA hydro-lyase (EC 4.2.1.17), encoded by (NODE_1_28920_31061 or NODE_32_83796_81610 or NODE_43_4308_6494) and NODE_1_823514_824236.
- Propionate + Lactoyl-CoA <=> H+ + L-Lactate + Propionyl-CoA in the cytosol. lactoyl-CoA:propanoate CoA-transferase (EC 2.8.3.1), encoded by NODE_1_1263874_1265502.
- 3-Hydroxypropanoyl-CoA <=> H2O + Acrylyl-CoA in the cytosol. 3-Hydroxypropionyl-CoA hydro-lyase (EC 4.2.1.17), encoded by (NODE_1_28920_31061 or NODE_32_83796_81610 or NODE_43_4308_6494) and NODE_1_823514_824236.
- (S)-3-Hydroxydodecanoyl-CoA <=> H2O + (2E)-Dodecenoyl-CoA in the cytosol. (S)-3-Hydroxydodecanoyl-CoA hydro-lyase (EC 4.2.1.17), encoded by (NODE_1_28920_31061 or NODE_32_83796_81610 or NODE_43_4308_6494) and NODE_1_823514_824236.
- 2-methyl-3-hydroxy-butyryl-CoA <=> H2O + Tiglyl-CoA in the cytosol. (2S,3S)-3-Hydroxy-2-methylbutanoyl-CoA hydro-liase (EC 4.2.1.17), encoded by (NODE_1_28920_31061 or NODE_32_83796_81610 or NODE_43_4308_6494) and NODE_1_823514_824236.
- H+ + NADH + Tiglyl-CoA => NAD + 2-Methylbutyryl-CoA in the cytosol. 2-methyl-branched-chain-acyl-CoA:NAD+ 2-oxidoreductase (EC 1.3.8.5, 1.3.1.52), no gene assigned.
- H2O + H+ + Tiglyl-CoA <=> 3-Hydroxy-2-methyl-butyryl-CoA in the cytosol. Enoyl-CoA-hydratase-1 (EC 4.2.1.17), encoded by (NODE_1_28920_31061 or NODE_32_83796_81610 or NODE_43_4308_6494) and NODE_1_823514_824236.
- H2O + Methacrylyl-CoA <=> (S)-3-Hydroxyisobutyryl-CoA in the cytosol. (S)-3-Hydroxyisobutyryl-CoA hydro-lyase (EC 4.2.1.17), encoded by (NODE_1_28920_31061 or NODE_32_83796_81610 or NODE_43_4308_6494) and NODE_1_823514_824236.
- (S)-3-Hydroxyhexadecanoyl-CoA <=> H2O + (2E)-Hexadecenoyl-CoA in the cytosol. (S)-3-Hydroxyhexadecanoyl-CoA hydro-lyase (EC 4.2.1.17), encoded by (NODE_1_28920_31061 or NODE_32_83796_81610 or NODE_43_4308_6494) and NODE_1_823514_824236.
- (S)-3-Hydroxytetradecanoyl-CoA <=> H2O + (2E)-Tetradecenoyl-CoA in the cytosol. (S)-3-Hydroxytetradecanoyl-CoA hydro-lyase (EC 4.2.1.17), encoded by (NODE_1_28920_31061 or NODE_32_83796_81610 or NODE_43_4308_6494) and NODE_1_823514_824236.
- (S)-Hydroxydecanoyl-CoA <=> H2O + (2E)-Decenoyl-CoA in the cytosol. (S)-Hydroxydecanoyl-CoA hydro-lyase (EC 4.2.1.17), encoded by (NODE_1_28920_31061 or NODE_32_83796_81610 or NODE_43_4308_6494) and NODE_1_823514_824236.
- (S)-Hydroxyoctanoyl-CoA <=> H2O + (2E)-Octenoyl-CoA in the cytosol. (S)-Hydroxyoctanoyl-CoA hydro-lyase (EC 4.2.1.17), encoded by (NODE_1_28920_31061 or NODE_32_83796_81610 or NODE_43_4308_6494) and NODE_1_823514_824236.
- (S)-Hydroxyhexanoyl-CoA <=> H2O + (2E)-Hexenoyl-CoA in the cytosol. (S)-Hydroxyhexanoyl-CoA hydro-lyase (EC 4.2.1.17), encoded by (NODE_1_28920_31061 or NODE_32_83796_81610 or NODE_43_4308_6494) and NODE_1_823514_824236.
- CoA + 3alpha,7alpha-Dihydroxy-5beta-24-oxocholestanoyl-CoA => Propionyl-CoA + Chenodeoxyglycocholoyl-CoA in the cytosol. acetyl-CoA C-acyltransferase, putative / 3-ketoacyl-CoA thiolase, putative (EC 2.3.1.16), encoded by NODE_1_27610_28917 or NODE_1_1419717_1420889 or NODE_1_826870_828063 or NODE_1_1290688_1289486 or NODE_2_265083_263920 or NODE_32_81597_80437 or NODE_43_6507_7667.
- H2O + cis-2-Methyl-5-isopropylhexa-2,5-dienoyl-CoA <=> 3-Hydroxy-2,6-dimethyl-5-methylene-heptanoyl-CoA in the cytosol. cis-2-Methyl-5-isopropylhexa-2,5-dienoyl-CoA hydro-lyase (EC 4.2.1.17), encoded by (NODE_1_28920_31061 or NODE_32_83796_81610 or NODE_43_4308_6494) and NODE_1_823514_824236.
- H2O + trans-2-Methyl-5-isopropylhexa-2,5-dienoyl-CoA <=> 3-Hydroxy-2,6-dimethyl-5-methylene-heptanoyl-CoA in the cytosol. trans-2-Methyl-5-isopropylhexa-2,5-dienoyl-CoA hydro-lyase (EC 4.2.1.17), encoded by (NODE_1_28920_31061 or NODE_32_83796_81610 or NODE_43_4308_6494) and NODE_1_823514_824236.
- H2O + 5-Carboxy-2-pentenoyl-CoA <=> H+ + (3S)-3-Hydroxyadipyl-CoA in the cytosol. (3S)-3-hydroxyacyl-CoA hydro-lyase (EC 4.2.1.17), encoded by (NODE_1_28920_31061 or NODE_32_83796_81610 or NODE_43_4308_6494) and NODE_1_823514_824236.
- (S)-3-Hydroxyacyl-CoA <=> H2O + trans-2-Enoyl-CoA in the cytosol. (3S)-3-Hydroxyacyl-CoA hydro-lyase (EC 4.2.1.17), encoded by (NODE_1_28920_31061 or NODE_32_83796_81610 or NODE_43_4308_6494) and NODE_1_823514_824236.
- (R)-3-Hydroxyacyl-CoA <=> H2O + cis-2,3-Dehydroacyl-CoA in the cytosol. (3R)-3-Hydroxyacyl-CoA hydro-lyase (EC 4.2.1.17), encoded by (NODE_1_28920_31061 or NODE_32_83796_81610 or NODE_43_4308_6494) and NODE_1_823514_824236.
- 3-Hydroxy-OPC8-CoA <=> H2O + trans-2-Enoyl-OPC8-CoA in the cytosol. rxn07679 (EC 4.2.1.17), encoded by (NODE_1_28920_31061 or NODE_32_83796_81610 or NODE_43_4308_6494) and NODE_1_823514_824236.
- 3-Hydroxy-OPC6-CoA <=> H2O + trans-2-Enoyl-OPC6-CoA in the cytosol. rxn07683 (EC 4.2.1.17), encoded by (NODE_1_28920_31061 or NODE_32_83796_81610 or NODE_43_4308_6494) and NODE_1_823514_824236.
- 3-Hydroxy-OPC4-CoA <=> H2O + trans-2-Enoyl-OPC4-CoA in the cytosol. rxn07687 (EC 4.2.1.17), encoded by (NODE_1_28920_31061 or NODE_32_83796_81610 or NODE_43_4308_6494) and NODE_1_823514_824236.
- H2O + (2E)-5-Methylhexa-2,4-dienoyl-CoA <=> 3-Hydroxy-5-methylhex-4-enoyl-CoA in the cytosol. 3-hydroxy-5-methylhex-4-enoyl-CoA hydro-lyase (EC 4.2.1.17), encoded by (NODE_1_28920_31061 or NODE_32_83796_81610 or NODE_43_4308_6494) and NODE_1_823514_824236.
- (S)-3-Hydroxyoctadecanoyl-CoA <=> H2O + (2E)-Octadecenoyl-CoA in the cytosol. 3-hydroxyacyl-CoA dehydratase (3-hydroxyoctadecanoyl-CoA) (EC 4.2.1.17), encoded by (NODE_1_28920_31061 or NODE_32_83796_81610 or NODE_43_4308_6494) and NODE_1_823514_824236.
- CoA + 3-Oxostearoyl-CoA => H+ + Acetyl-CoA + Palmitoyl-CoA in the cytosol. 3-ketoacyl-CoA thiolase (EC 2.3.1.16), encoded by NODE_1_27610_28917 or NODE_1_1419717_1420889 or NODE_1_826870_828063 or NODE_1_1290688_1289486 or NODE_2_265083_263920 or NODE_32_81597_80437 or NODE_43_6507_7667.
- H2O + H+ + Methacrylyl-CoA <=> 3-Hydroxyisobutyryl-CoA in the cytosol. Enoyl-CoA hydratase (EC 4.2.1.17), encoded by (NODE_1_28920_31061 or NODE_32_83796_81610 or NODE_43_4308_6494) and NODE_1_823514_824236.

Subsystem: propanoate fermentation to 2-methylbutanoate